SRR9220699.asm1 (Gibbons-Lab/2021_microbiome_course_data): Murein Recycling
Organism: an organism or community that the file does not name
31 reactions and 16 genes.
The model file names no subsystems; reactions are grouped by the subsystem or pathway that their identifiers have in BiGG, VMH, KEGG or MetaCyc, so a group may be only a fragment of its pathway.

1. D-alanine-D-alanine dipeptidase, EC 3.4.13.22
   D-Alanyl-D-alanine + H2O => 2 D-Alanine  (cytosol)
   Genes: k141_112_62 or k141_38_3

2. L-alanyl-gamma-glutamate epimerase, EC 5.1.1.20
   L-alanine-D-glutamate <=> L-alanine-L-glutamate  (cytosol)
   Genes: k141_81_12

3. L-alanyl-gamma-L-glutamate peptidase, EC 3.4.13.18
   L-alanine-L-glutamate + H2O => L-Alanine + L-Glutamate  (cytosol)

4. Murein D,D-endopeptidase (murein5px4p) (periplasm)
   H2O + Two disacharide linked murein units, pentapeptide crosslinked tetrapeptide (A2pm->D-ala) (middle of chain) => Two linked disacharide pentapeptide and tetrapeptide murein units (uncrosslinked, middle of chain)  (periplasm)
   Genes: k141_115_17 or k141_38_3

5. Murein D,D-endopeptidase (murein4px4px4p) (periplasm)
   H2O + Three disacharide linked murein units (tetrapeptide crosslinked tetrapeptide (A2pm->D-ala) & tetrapeptide corsslinked tetrapeptide (A2pm->D-ala)) (middle of chain) => Three disacharide linked murein units (tetrapeptide crosslinked tetrapeptide (A2pm->D-ala), one uncrosslinked tetrapaptide) (middle of chain)  (periplasm)
   Genes: k141_115_17 or k141_38_3

6. Murein lytic transglycosylase (murein4px4p4p) (periplasm)
   Three disacharide linked murein units (tetrapeptide crosslinked tetrapeptide (A2pm->D-ala), one uncrosslinked tetrapaptide) (middle of chain) => N-Acetyl-D-glucosamine(anhydrous)N-Acetylmuramyl-tetrapeptide + Two disacharide linked murein units, tetrapeptide corsslinked tetrapeptide (A2pm->D-ala) (middle of chain)  (periplasm)
   Genes: k141_61_160

7. N-Acetyl-D-glucosamine(anhydrous)N-Acetylmuramyl-tetrapeptide amidase (periplasm)
   N-Acetyl-D-glucosamine(anhydrous)N-Acetylmuramyl-tetrapeptide + H2O => L-alanine-D-glutamate-meso-2,6-diaminoheptanedioate-D-alanine + N-Acetyl-D-glucosamine(anhydrous)N-Acetylmuramic acid  (periplasm)
   Genes: k141_74_26

8. Tetrapeptide L,D-carboxypeptidase (periplasm)
   L-alanine-D-glutamate-meso-2,6-diaminoheptanedioate-D-alanine + H2O => L-alanine-D-glutamate-meso-2,6-diaminoheptanedioate + D-Alanine  (periplasm)
   Genes: k141_115_17

9. Tripeptide (LalaDgluMdap) transport via ABC system (periplasm)
   L-alanine-D-glutamate-meso-2,6-diaminoheptanedioate [periplasm] + ATP [cytosol] + H2O [cytosol] => L-alanine-D-glutamate-meso-2,6-diaminoheptanedioate [cytosol] + ADP [cytosol] + H+ [cytosol] + Phosphate [cytosol]
   Genes: k141_106_44 and k141_106_45 and k141_106_46 and k141_106_47 and k141_106_49

10. UDP-N-acetylmuramate:L-alanyl-gamma-D-glutamyl-meso-diaminopimelate ligase
   L-alanine-D-glutamate-meso-2,6-diaminoheptanedioate + ATP + UDP-N-acetylmuramate => ADP + H+ + Phosphate + UDP-N-acetylmuramoyl-L-alanyl-D-gamma-glutamyl-meso-2,6-diaminopimelate  (cytosol)
   Genes: k141_98_11

11. Tetrapeptide (LalaDgluMdapDala) transport via ABC system (periplasm)
   L-alanine-D-glutamate-meso-2,6-diaminoheptanedioate-D-alanine [periplasm] + ATP [cytosol] + H2O [cytosol] => L-alanine-D-glutamate-meso-2,6-diaminoheptanedioate-D-alanine [cytosol] + ADP [cytosol] + H+ [cytosol] + Phosphate [cytosol]
   Genes: (k141_106_44 and k141_106_45 and k141_106_46 and k141_106_47) or (k141_106_44 and k141_106_45 and k141_106_46 and k141_106_47 and k141_106_49)

12. UDP-N-acetylmuramate:L-alanyl-gamma-D-glutamyl-meso-diaminopimelate-D-alanine ligase
   L-alanine-D-glutamate-meso-2,6-diaminoheptanedioate-D-alanine + ATP + UDP-N-acetylmuramate => ADP + H+ + Phosphate + UDP-N-acetylmuramoyl-L-alanyl-D-gamma-glutamyl-meso-2,6-diaminopimelate-D-alanine  (cytosol)
   Genes: k141_98_11

13. UDP-N-acetylmuramoyl-L-alanyl-D-gamma-glutamyl-meso-2,6-diaminopimelate-D-alanine L,D-carboxypeptidase
   H2O + UDP-N-acetylmuramoyl-L-alanyl-D-gamma-glutamyl-meso-2,6-diaminopimelate-D-alanine => D-Alanine + UDP-N-acetylmuramoyl-L-alanyl-D-gamma-glutamyl-meso-2,6-diaminopimelate  (cytosol)

14. N-Acetyl-D-glucosamine(anhydrous)N-Acetylmuramyl-tetrapeptide L,D-carboxypeptidase (periplasmic)
   N-Acetyl-D-glucosamine(anhydrous)N-Acetylmuramyl-tetrapeptide + H2O => D-Alanine + N-Acetyl-D-glucosamine(anhydrous)N-Acetylmuramyl-tripeptide  (periplasm)
   Genes: k141_115_17

15. N-Acetyl-D-glucosamine(anhydrous)N-Acetylmuramyl-tripeptide amidase (periplasm)
   N-Acetyl-D-glucosamine(anhydrous)N-Acetylmuramyl-tripeptide + H2O => L-alanine-D-glutamate-meso-2,6-diaminoheptanedioate + N-Acetyl-D-glucosamine(anhydrous)N-Acetylmuramic acid  (periplasm)
   Genes: k141_74_26

16. GlcNAc-anhMurNAc tripeptide transport in via proton symport (periplasm)
   N-Acetyl-D-glucosamine(anhydrous)N-Acetylmuramyl-tripeptide [periplasm] + H+ [periplasm] => N-Acetyl-D-glucosamine(anhydrous)N-Acetylmuramyl-tripeptide [cytosol] + H+ [cytosol]

17. N-Acetyl-D-glucosamine(anhydrous)N-Acetylmuramyl-tripeptide amidase
   N-Acetyl-D-glucosamine(anhydrous)N-Acetylmuramyl-tripeptide + H2O => L-alanine-D-glutamate-meso-2,6-diaminoheptanedioate + N-Acetyl-D-glucosamine(anhydrous)N-Acetylmuramic acid  (cytosol)
   Genes: k141_74_26

18. N-Acetyl-D-glucosamine(anhydrous)N-Acetylmuramyl beta -1,4-N-acetylglucosaminidase
   N-Acetyl-D-glucosamine(anhydrous)N-Acetylmuramic acid + H2O => N-Acetyl-D-glucosamine + 1,6-anhydrous-N-Acetylmuramate  (cytosol)

19. N-acetylglucosamine kinase, EC 2.7.1.59
   N-Acetyl-D-glucosamine + ATP => N-Acetyl-D-glucosamine 6-phosphate + ADP + H+  (cytosol)
   Genes: k141_41_47 or k141_65_69

20. 1,6-anhydrous-N-Acetylmuramate kinase
   1,6-anhydrous-N-Acetylmuramate + ATP + H2O => N-acetylmuramate 6-phosphate + ADP + H+  (cytosol)

21. N-Acetyl-D-glucosamine(anhydrous)N-Acetylmuramyl-tripeptide beta -1,4-N-acetylglucosaminidase
   N-Acetyl-D-glucosamine(anhydrous)N-Acetylmuramyl-tripeptide + H2O => N-Acetyl-D-glucosamine + 1,6-anhydrous-N-Acetylmuramyl-tripeptide  (cytosol)

22. Anhydrous-N-Acetylmuramyl-tripeptide amidase
   1,6-anhydrous-N-Acetylmuramyl-tripeptide + H2O => L-alanine-D-glutamate-meso-2,6-diaminoheptanedioate + 1,6-anhydrous-N-Acetylmuramate  (cytosol)
   Genes: k141_74_26

23. GlcNAc-anhMurNAc tetrapeptide transport in via proton symport (periplasm)
   N-Acetyl-D-glucosamine(anhydrous)N-Acetylmuramyl-tetrapeptide [periplasm] + H+ [periplasm] => N-Acetyl-D-glucosamine(anhydrous)N-Acetylmuramyl-tetrapeptide [cytosol] + H+ [cytosol]

24. N-Acetyl-D-glucosamine(anhydrous)N-Acetylmuramyl-tetrapeptide amidase
   N-Acetyl-D-glucosamine(anhydrous)N-Acetylmuramyl-tetrapeptide + H2O => L-alanine-D-glutamate-meso-2,6-diaminoheptanedioate-D-alanine + N-Acetyl-D-glucosamine(anhydrous)N-Acetylmuramic acid  (cytosol)
   Genes: k141_74_26

25. N-Acetyl-D-glucosamine(anhydrous)N-Acetylmuramyl-tetrapeptide beta -1,4-N-acetylglucosaminidase
   N-Acetyl-D-glucosamine(anhydrous)N-Acetylmuramyl-tetrapeptide + H2O => N-Acetyl-D-glucosamine + 1,6-anhydrous-N-Acetylmuramyl-tetrapeptide  (cytosol)

26. Anhydrous-N-Acetylmuramyl-tetrapeptide amidase
   1,6-anhydrous-N-Acetylmuramyl-tetrapeptide + H2O => L-alanine-D-glutamate-meso-2,6-diaminoheptanedioate-D-alanine + 1,6-anhydrous-N-Acetylmuramate  (cytosol)
   Genes: k141_74_26

27. Murein D,D-endopeptidase (murein4px4p) (periplasm)
   H2O + Two disacharide linked murein units, tetrapeptide corsslinked tetrapeptide (A2pm->D-ala) (middle of chain) => Two linked disacharide tetrapeptide murein units (uncrosslinked, middle of chain)  (periplasm)
   Genes: k141_115_17 or k141_38_3

28. Murein lytic transglycosylase (murein4p4p) (periplasm)
   Two linked disacharide tetrapeptide murein units (uncrosslinked, middle of chain) => 2 N-Acetyl-D-glucosamine(anhydrous)N-Acetylmuramyl-tetrapeptide  (periplasm)
   Genes: k141_61_160

29. Murein L,D-endopeptidase (murein5px3p) (periplasm)
   H2O + Two disacharide linked murein units, pentapeptide corsslinked tripeptide (A2pm->A2pm) (middle of chain) => Two linked disacharide pentapeptide and tripeptide murein units (uncrosslinked, middle of chain)  (periplasm)
   Genes: k141_14_38 or k141_66_101

30. Murein lytic transglycosylase (murein4p3p) (periplasm)
   Two linked disacharide tetrapeptide and tripeptide murein units (uncrosslinked, middle of chain) => N-Acetyl-D-glucosamine(anhydrous)N-Acetylmuramyl-tripeptide + N-Acetyl-D-glucosamine(anhydrous)N-Acetylmuramyl-tetrapeptide  (periplasm)
   Genes: k141_61_160

31. Murein lytic transglycosylase (murein3p3p) (periplasm)
   Two linked disacharide tripeptide murein units (uncrosslinked, middle of chain) => 2 N-Acetyl-D-glucosamine(anhydrous)N-Acetylmuramyl-tripeptide  (periplasm)
   Genes: k141_61_160